Model_iJN678 (Doeme/ISB18): Citrate cycle (TCA cycle)
Organism: Synechocystis sp. PCC 6803
6 reactions and 7 genes.

reaction | equation | compartment | EC | gene rule | PMID
Fumarase | H2O + Fumarate ⇌ L-Malate | cytosol | 4.2.1.2 | slr0018 | -
Malate dehydrogenase | NAD+ + L-Malate ⇌ H+ + NADH + Oxaloacetate | cytosol | 1.1.1.37 | sll0891 | -
Citrate synthase | H2O + Acetyl-CoA + Oxaloacetate → H+ + CoA + Citrate | cytosol | 2.3.3.1 | sll0401 | -
Aconitate hydratase | Citrate ⇌ Isocitrate | cytosol | 4.2.1.3 | slr0665 | -
ICDHy | NADP+ + Isocitrate → CO2 + NADPH + 2-Oxoglutarate | cytosol | 1.1.1.42 | slr1289 | -
Succinyl-CoA synthetase (ADP-forming) | ATP + CoA + Succinate ⇌ ADP + Phosphate + Succinyl-CoA | cytosol | 6.2.1.5 | sll1023 and sll1557 | -

Genes: slr0665, sll0401, slr0018, slr1289, sll0891, sll1023, sll1557